Caprolactam degradation - Burkholderia oklahomensis C6786
KEGG pathway boc00930
Organism: Burkholderia oklahomensis C6786 (Prokaryotes > Bacteria > Betaproteobacteria > Burkholderia)
Projected from a reference pathway through KEGG orthologs, so not all of it need apply to this organism.
Class: Metabolism > Xenobiotics biodegradation and metabolism

Reactions
  epsilon-Caprolactone => 6-Hydroxyhexanoic acid. epsilon-Caprolactone + H2O <=> 6-Hydroxyhexanoic acid (R03751, EC 3.1.1.17). Catalysed by gluconolactonase: BG90_4109.
  5-Carboxy-2-pentenoyl-CoA => (3S)-3-Hydroxyadipyl-CoA. 5-Carboxy-2-pentenoyl-CoA + H2O <=> (3S)-3-Hydroxyadipyl-CoA (R06942, EC 4.2.1.17). Catalysed by enoyl-CoA hydratase: BG90_1994; 3-hydroxyacyl-CoA dehydrogenase / enoyl-CoA hydratase / 3-hydroxybutyryl-CoA epimerase: BG90_1514.
  (3S)-3-Hydroxyadipyl-CoA => 3-Oxoadipyl-CoA. (3S)-3-Hydroxyadipyl-CoA + NAD+ <=> 3-Oxoadipyl-CoA + NADH + H+ (R06941, EC 1.1.1.35). Catalysed by 3-hydroxyacyl-CoA dehydrogenase / enoyl-CoA hydratase / 3-hydroxybutyryl-CoA epimerase: BG90_1514.
  Cyclohexyl isocyanide => N-Cyclohexylformamide. N-Cyclohexylformamide <=> Cyclohexyl isocyanide + H2O (R05771, EC 4.2.1.103). Catalysed by cyclohexyl-isocyanide hydratase: BG90_4526.
  Cyclohexane => Cyclohexanol. Cyclohexane + Oxygen + NADH + H+ <=> Cyclohexanol + NAD+ + H2O (R06945, EC 1.14.15.3). Catalysed by alkane 1-monooxygenase: BG90_2747.
